Fatty acid metabolism - Streptomyces platensis
KEGG pathway spla01212
Organism: Streptomyces platensis (Prokaryotes > Bacteria > Actinomycetota > Streptomyces)
Derived from the reference map by orthology, which does not show that the pathway is active here.
Only part of this genome's gene assignments is listed here.
Class: Pathway map

beta-Oxidation (module M00087, complete in this genome)
(1) Palmitoyl-CoA => trans-Hexadec-2-enoyl-CoA. Palmitoyl-CoA + FAD <=> trans-Hexadec-2-enoyl-CoA + FADH2 (R01279, EC 1.3.8.7, 1.3.8.8). Catalysed by acyl-CoA dehydrogenase: CP981_02860, CP981_08300, CP981_29505, CP981_34225; long-chain-acyl-CoA dehydrogenase: CP981_14230, CP981_32225.
(2) trans-Hexadec-2-enoyl-CoA <=> (S)-3-Hydroxyhexadecanoyl-CoA. (S)-3-Hydroxyhexadecanoyl-CoA <=> trans-Hexadec-2-enoyl-CoA + H2O (R04738, EC 4.2.1.17). Catalysed by enoyl-CoA hydratase: CP981_27050; 3-hydroxyacyl-CoA dehydrogenase / enoyl-CoA hydratase / 3-hydroxybutyryl-CoA epimerase: CP981_32235.
(3) (S)-3-Hydroxyhexadecanoyl-CoA <=> 3-Oxopalmitoyl-CoA. (S)-3-Hydroxyhexadecanoyl-CoA + NAD+ <=> 3-Oxopalmitoyl-CoA + NADH + H+ (R04737, EC 1.1.1.35). Catalysed by 3-hydroxyacyl-CoA dehydrogenase / enoyl-CoA hydratase / 3-hydroxybutyryl-CoA epimerase: CP981_32235.
(4) 3-Oxopalmitoyl-CoA <=> Tetradecanoyl-CoA + Acetyl-CoA. Tetradecanoyl-CoA + Acetyl-CoA <=> CoA + 3-Oxopalmitoyl-CoA (R03991, EC 2.3.1.16). Catalysed by acetyl-CoA acyltransferase: CP981_11675, CP981_29635.
(5) Tetradecanoyl-CoA => trans-Tetradec-2-enoyl-CoA. Tetradecanoyl-CoA + FAD <=> trans-Tetradec-2-enoyl-CoA + FADH2 (R03990, EC 1.3.8.7, 1.3.8.8). Catalysed by acyl-CoA dehydrogenase: CP981_02860, CP981_08300, CP981_29505, CP981_34225; long-chain-acyl-CoA dehydrogenase: CP981_14230, CP981_32225.
(6) trans-Tetradec-2-enoyl-CoA <=> (S)-3-Hydroxytetradecanoyl-CoA. (S)-3-Hydroxytetradecanoyl-CoA <=> trans-Tetradec-2-enoyl-CoA + H2O (R04740, EC 4.2.1.17). Catalysed by enoyl-CoA hydratase: CP981_27050; 3-hydroxyacyl-CoA dehydrogenase / enoyl-CoA hydratase / 3-hydroxybutyryl-CoA epimerase: CP981_32235.
(7) (S)-3-Hydroxytetradecanoyl-CoA <=> 3-Oxotetradecanoyl-CoA. (S)-3-Hydroxytetradecanoyl-CoA + NAD+ <=> 3-Oxotetradecanoyl-CoA + NADH (R04739, EC 1.1.1.35). Catalysed by 3-hydroxyacyl-CoA dehydrogenase / enoyl-CoA hydratase / 3-hydroxybutyryl-CoA epimerase: CP981_32235.
(8) 3-Oxotetradecanoyl-CoA <=> Lauroyl-CoA + Acetyl-CoA. Lauroyl-CoA + Acetyl-CoA <=> CoA + 3-Oxotetradecanoyl-CoA (R03858, EC 2.3.1.16). Catalysed by acetyl-CoA acyltransferase: CP981_11675, CP981_29635.
(9) Lauroyl-CoA => 2-trans-Dodecenoyl-CoA. Lauroyl-CoA + FAD <=> 2-trans-Dodecenoyl-CoA + FADH2 (R03857, EC 1.3.8.7, 1.3.8.8). Catalysed by acyl-CoA dehydrogenase: CP981_02860, CP981_08300, CP981_29505, CP981_34225; long-chain-acyl-CoA dehydrogenase: CP981_14230, CP981_32225.
(10) 2-trans-Dodecenoyl-CoA <=> (S)-3-Hydroxydodecanoyl-CoA. (S)-3-Hydroxydodecanoyl-CoA <=> 2-trans-Dodecenoyl-CoA + H2O (R04170, EC 4.2.1.17). Catalysed by enoyl-CoA hydratase: CP981_27050; 3-hydroxyacyl-CoA dehydrogenase / enoyl-CoA hydratase / 3-hydroxybutyryl-CoA epimerase: CP981_32235.
(11) (S)-3-Hydroxydodecanoyl-CoA <=> 3-Oxododecanoyl-CoA. (S)-3-Hydroxydodecanoyl-CoA + NAD+ <=> 3-Oxododecanoyl-CoA + NADH + H+ (R04741, EC 1.1.1.35). Catalysed by 3-hydroxyacyl-CoA dehydrogenase / enoyl-CoA hydratase / 3-hydroxybutyryl-CoA epimerase: CP981_32235.
(12) 3-Oxododecanoyl-CoA <=> Decanoyl-CoA + Acetyl-CoA. Decanoyl-CoA + Acetyl-CoA <=> CoA + 3-Oxododecanoyl-CoA (R04742, EC 2.3.1.16). Catalysed by acetyl-CoA acyltransferase: CP981_11675, CP981_29635.
(13) Decanoyl-CoA => trans-Dec-2-enoyl-CoA. Decanoyl-CoA + FAD <=> trans-Dec-2-enoyl-CoA + FADH2 (R04754, EC 1.3.8.7, 1.3.8.8). Catalysed by acyl-CoA dehydrogenase: CP981_02860, CP981_08300, CP981_29505, CP981_34225; long-chain-acyl-CoA dehydrogenase: CP981_14230, CP981_32225.
(14) trans-Dec-2-enoyl-CoA <=> (S)-Hydroxydecanoyl-CoA. (S)-Hydroxydecanoyl-CoA <=> trans-Dec-2-enoyl-CoA + H2O (R04744, EC 4.2.1.17). Catalysed by enoyl-CoA hydratase: CP981_27050; 3-hydroxyacyl-CoA dehydrogenase / enoyl-CoA hydratase / 3-hydroxybutyryl-CoA epimerase: CP981_32235.
(15) (S)-Hydroxydecanoyl-CoA <=> 3-Oxodecanoyl-CoA. Reaction R04743.
(16) 3-Oxodecanoyl-CoA <=> Octanoyl-CoA + Acetyl-CoA. Octanoyl-CoA + Acetyl-CoA <=> CoA + 3-Oxodecanoyl-CoA (R03778, EC 2.3.1.16). Catalysed by acetyl-CoA acyltransferase: CP981_11675, CP981_29635.
(17) Octanoyl-CoA => trans-Oct-2-enoyl-CoA. Octanoyl-CoA + FAD <=> trans-Oct-2-enoyl-CoA + FADH2 (R03777, EC 1.3.8.7, 1.3.8.8). Catalysed by acyl-CoA dehydrogenase: CP981_02860, CP981_08300, CP981_29505, CP981_34225; long-chain-acyl-CoA dehydrogenase: CP981_14230, CP981_32225.
(18) trans-Oct-2-enoyl-CoA <=> (S)-3-Hydroxyoctanoyl-CoA. (S)-3-Hydroxyoctanoyl-CoA <=> trans-Oct-2-enoyl-CoA + H2O (R04746, EC 4.2.1.17). Catalysed by enoyl-CoA hydratase: CP981_27050; 3-hydroxyacyl-CoA dehydrogenase / enoyl-CoA hydratase / 3-hydroxybutyryl-CoA epimerase: CP981_32235.
(19) (S)-3-Hydroxyoctanoyl-CoA <=> 3-Oxooctanoyl-CoA. (S)-3-Hydroxyoctanoyl-CoA + NAD+ <=> 3-Oxooctanoyl-CoA + NADH + H+ (R04745, EC 1.1.1.35). Catalysed by 3-hydroxyacyl-CoA dehydrogenase / enoyl-CoA hydratase / 3-hydroxybutyryl-CoA epimerase: CP981_32235.
(20) 3-Oxooctanoyl-CoA <=> Hexanoyl-CoA + Acetyl-CoA. Hexanoyl-CoA + Acetyl-CoA <=> CoA + 3-Oxooctanoyl-CoA (R04747, EC 2.3.1.16). Catalysed by acetyl-CoA acyltransferase: CP981_11675, CP981_29635.
(21) Hexanoyl-CoA => trans-Hex-2-enoyl-CoA. Hexanoyl-CoA + FAD <=> trans-Hex-2-enoyl-CoA + FADH2 (R04751, EC 1.3.8.7, 1.3.8.8). Catalysed by acyl-CoA dehydrogenase: CP981_02860, CP981_08300, CP981_29505, CP981_34225; long-chain-acyl-CoA dehydrogenase: CP981_14230, CP981_32225.
(22) trans-Hex-2-enoyl-CoA <=> (S)-Hydroxyhexanoyl-CoA. (S)-Hydroxyhexanoyl-CoA <=> trans-Hex-2-enoyl-CoA + H2O (R04749, EC 4.2.1.17). Catalysed by enoyl-CoA hydratase: CP981_27050; 3-hydroxyacyl-CoA dehydrogenase / enoyl-CoA hydratase / 3-hydroxybutyryl-CoA epimerase: CP981_32235.
(23) (S)-Hydroxyhexanoyl-CoA <=> 3-Oxohexanoyl-CoA. (S)-Hydroxyhexanoyl-CoA + NAD+ <=> 3-Oxohexanoyl-CoA + NADH + H+ (R04748, EC 1.1.1.35). Catalysed by 3-hydroxyacyl-CoA dehydrogenase / enoyl-CoA hydratase / 3-hydroxybutyryl-CoA epimerase: CP981_32235.
(24) 3-Oxohexanoyl-CoA <=> Butanoyl-CoA + Acetyl-CoA. Acetyl-CoA + Butanoyl-CoA <=> CoA + 3-Oxohexanoyl-CoA (R01177, EC 2.3.1.16, 2.3.1.9). Catalysed by acetyl-CoA C-acetyltransferase: CP981_03355, CP981_05180, CP981_11775, CP981_15675, CP981_26760, CP981_32230; acetyl-CoA acyltransferase: CP981_11675, CP981_29635.
(25) Butanoyl-CoA <=> Crotonoyl-CoA. Butanoyl-CoA + FAD <=> FADH2 + Crotonoyl-CoA (R01175, EC 1.3.8.7). Catalysed by acyl-CoA dehydrogenase: CP981_02860, CP981_08300, CP981_29505, CP981_34225.
(26) Crotonoyl-CoA <=> (S)-3-Hydroxybutanoyl-CoA. (S)-3-Hydroxybutanoyl-CoA <=> Crotonoyl-CoA + H2O (R03026, EC 4.2.1.17). Catalysed by enoyl-CoA hydratase: CP981_27050; 3-hydroxyacyl-CoA dehydrogenase / enoyl-CoA hydratase / 3-hydroxybutyryl-CoA epimerase: CP981_32235.
(27) (S)-3-Hydroxybutanoyl-CoA <=> Acetoacetyl-CoA. (S)-3-Hydroxybutanoyl-CoA + NAD+ <=> Acetoacetyl-CoA + NADH + H+ (R01975, EC 1.1.1.35). Catalysed by 3-hydroxyacyl-CoA dehydrogenase / enoyl-CoA hydratase / 3-hydroxybutyryl-CoA epimerase: CP981_32235.
(28) Acetoacetyl-CoA <=> Acetyl-CoA. 2 Acetyl-CoA <=> CoA + Acetoacetyl-CoA (R00238, EC 2.3.1.16, 2.3.1.9). Catalysed by acetyl-CoA C-acetyltransferase: CP981_03355, CP981_05180, CP981_11775, CP981_15675, CP981_26760, CP981_32230; acetyl-CoA acyltransferase: CP981_11675, CP981_29635.

Fatty acid biosynthesis, initiation (module M00082, partly present)
(1) Acetyl-CoA => Malonyl-CoA. ATP + Acetyl-CoA + HCO3- <=> ADP + Orthophosphate + Malonyl-CoA (R00742, EC 6.4.1.2). Catalysed by acetyl-CoA/propionyl-CoA/long-chain acyl-CoA carboxylase, biotin carboxylase, biotin carboxyl carrier protein: CP981_24585.
(2) Malonyl-CoA => Malonyl-[acyl-carrier protein]. Malonyl-CoA + Acyl-carrier protein <=> CoA + Malonyl-[acyl-carrier protein] (R01626, EC 2.3.1.39). Catalysed by [acyl-carrier-protein] S-malonyltransferase: CP981_00295, CP981_04580, CP981_12330.
(3) From the substrate of step 1: Acetyl-CoA => Acetyl-[acyl-carrier protein]. Reaction R01624.
(4) Acetyl-[acyl-carrier protein] + Malonyl-[acyl-carrier protein] => Acetoacetyl-[acp]. Acetyl-[acyl-carrier protein] + Malonyl-[acyl-carrier protein] <=> Acetoacetyl-[acp] + CO2 + Acyl-carrier protein (R04355, EC 2.3.1.179). Catalysed by 3-oxoacyl-[acyl-carrier-protein] synthase II: CP981_00310, fabF (CP981_12345), CP981_34815.
  Alternative to steps 3-4: Acetyl-CoA + Malonyl-[acyl-carrier protein] => Acetoacetyl-[acp]. Acetyl-CoA + Malonyl-[acyl-carrier protein] <=> Acetoacetyl-[acp] + CoA + CO2 (R10707, EC 2.3.1.180). Catalysed by 3-oxoacyl-[acyl-carrier-protein] synthase III: CP981_12335, CP981_26145.

Further reactions
  Acetoacetyl-[acp] => (3R)-3-Hydroxybutanoyl-[acyl-carrier protein]. (3R)-3-Hydroxybutanoyl-[acyl-carrier protein] + NADP+ <=> Acetoacetyl-[acp] + NADPH + H+ (R04533, EC 1.1.1.100). Catalysed by 3-oxoacyl-[acyl-carrier protein] reductase: CP981_00290, CP981_03360, CP981_04185, CP981_08055, fabG (CP981_09055), CP981_09205, CP981_13865, CP981_26035, CP981_28470, CP981_29910, CP981_31495, CP981_35070, CP981_35580.
  But-2-enoyl-[acyl-carrier protein] => Butyryl-[acp]. Butyryl-[acp] + NAD+ <=> But-2-enoyl-[acyl-carrier protein] + NADH + H+ (R04429, EC 1.3.1.9). Catalysed by enoyl-[acyl-carrier protein] reductase / trans-2-enoyl-CoA reductase (NAD+): fabV (CP981_00915).
  But-2-enoyl-[acyl-carrier protein] => Butyryl-[acp]. Butyryl-[acp] + NADP+ <=> But-2-enoyl-[acyl-carrier protein] + NADPH + H+ (R04430, EC 1.3.1.104). Catalysed by enoyl-[acyl-carrier protein] reductase III: CP981_34470.
  Butyryl-[acp] + Malonyl-[acyl-carrier protein] => 3-Oxohexanoyl-[acp]. Butyryl-[acp] + Malonyl-[acyl-carrier protein] <=> 3-Oxohexanoyl-[acp] + CO2 + Acyl-carrier protein (R04952, EC 2.3.1.179). Catalysed by 3-oxoacyl-[acyl-carrier-protein] synthase II: CP981_00310, fabF, CP981_34815.
  3-Oxohexanoyl-[acp] => (3R)-3-Hydroxyhexanoyl-[acyl-carrier protein]. (3R)-3-Hydroxyhexanoyl-[acyl-carrier protein] + NADP+ <=> 3-Oxohexanoyl-[acp] + NADPH + H+ (R04953, EC 1.1.1.100). Catalysed by 3-oxoacyl-[acyl-carrier protein] reductase: CP981_00290, CP981_03360, CP981_04185, CP981_08055, fabG, CP981_09205, CP981_13865, CP981_26035, CP981_28470, CP981_29910, CP981_31495, CP981_35070, CP981_35580.
  trans-Hex-2-enoyl-[acp] => Hexanoyl-[acp]. Hexanoyl-[acp] + NAD+ <=> trans-Hex-2-enoyl-[acp] + NADH + H+ (R04955, EC 1.3.1.9). Catalysed by enoyl-[acyl-carrier protein] reductase / trans-2-enoyl-CoA reductase (NAD+): fabV.
  trans-Hex-2-enoyl-[acp] => Hexanoyl-[acp]. Hexanoyl-[acp] + NADP+ <=> trans-Hex-2-enoyl-[acp] + NADPH + H+ (R04956, EC 1.3.1.104). Catalysed by enoyl-[acyl-carrier protein] reductase III: CP981_34470.
  Hexanoyl-[acp] + Malonyl-[acyl-carrier protein] => 3-Oxooctanoyl-[acp]. Hexanoyl-[acp] + Malonyl-[acyl-carrier protein] <=> 3-Oxooctanoyl-[acp] + CO2 + Acyl-carrier protein (R04957, EC 2.3.1.179). Catalysed by 3-oxoacyl-[acyl-carrier-protein] synthase II: CP981_00310, fabF, CP981_34815.
  3-Oxooctanoyl-[acp] => (3R)-3-Hydroxyoctanoyl-[acyl-carrier protein]. (3R)-3-Hydroxyoctanoyl-[acyl-carrier protein] + NADP+ <=> 3-Oxooctanoyl-[acp] + NADPH + H+ (R04536, EC 1.1.1.100). Catalysed by 3-oxoacyl-[acyl-carrier protein] reductase: CP981_00290, CP981_03360, CP981_04185, CP981_08055, fabG, CP981_09205, CP981_13865, CP981_26035, CP981_28470, CP981_29910, CP981_31495, CP981_35070, CP981_35580.
  trans-Oct-2-enoyl-[acp] => Octanoyl-[acp]. Octanoyl-[acp] + NAD+ <=> trans-Oct-2-enoyl-[acp] + NADH + H+ (R04958, EC 1.3.1.9). Catalysed by enoyl-[acyl-carrier protein] reductase / trans-2-enoyl-CoA reductase (NAD+): fabV.
  trans-Oct-2-enoyl-[acp] => Octanoyl-[acp]. Octanoyl-[acp] + NADP+ <=> trans-Oct-2-enoyl-[acp] + NADPH + H+ (R04959, EC 1.3.1.104). Catalysed by enoyl-[acyl-carrier protein] reductase III: CP981_34470.
  Octanoyl-[acp] + Malonyl-[acyl-carrier protein] => 3-Oxodecanoyl-[acp]. Octanoyl-[acp] + Malonyl-[acyl-carrier protein] <=> 3-Oxodecanoyl-[acp] + CO2 + Acyl-carrier protein (R04960, EC 2.3.1.179). Catalysed by 3-oxoacyl-[acyl-carrier-protein] synthase II: CP981_00310, fabF, CP981_34815.
  3-Oxodecanoyl-[acp] => (3R)-3-Hydroxydecanoyl-[acyl-carrier protein]. (3R)-3-Hydroxydecanoyl-[acyl-carrier protein] + NADP+ <=> 3-Oxodecanoyl-[acp] + NADPH (R04534, EC 1.1.1.100). Catalysed by 3-oxoacyl-[acyl-carrier protein] reductase: CP981_00290, CP981_03360, CP981_04185, CP981_08055, fabG, CP981_09205, CP981_13865, CP981_26035, CP981_28470, CP981_29910, CP981_31495, CP981_35070, CP981_35580.
  trans-Dec-2-enoyl-[acp] => Decanoyl-[acp]. Decanoyl-[acp] + NAD+ <=> trans-Dec-2-enoyl-[acp] + NADH + H+ (R04961, EC 1.3.1.9). Catalysed by enoyl-[acyl-carrier protein] reductase / trans-2-enoyl-CoA reductase (NAD+): fabV.
  trans-Dec-2-enoyl-[acp] => Decanoyl-[acp]. Decanoyl-[acp] + NADP+ <=> trans-Dec-2-enoyl-[acp] + NADPH + H+ (R04962, EC 1.3.1.104). Catalysed by enoyl-[acyl-carrier protein] reductase III: CP981_34470.
  Decanoyl-[acp] + Malonyl-[acyl-carrier protein] => 3-Oxododecanoyl-[acp]. Decanoyl-[acp] + Malonyl-[acyl-carrier protein] <=> 3-Oxododecanoyl-[acp] + CO2 + Acyl-carrier protein (R04963, EC 2.3.1.179). Catalysed by 3-oxoacyl-[acyl-carrier-protein] synthase II: CP981_00310, fabF, CP981_34815.
  3-Oxododecanoyl-[acp] => (3R)-3-Hydroxydodecanoyl-[acyl-carrier protein]. (3R)-3-Hydroxydodecanoyl-[acyl-carrier protein] + NADP+ <=> 3-Oxododecanoyl-[acp] + NADPH + H+ (R04964, EC 1.1.1.100). Catalysed by 3-oxoacyl-[acyl-carrier protein] reductase: CP981_00290, CP981_03360, CP981_04185, CP981_08055, fabG, CP981_09205, CP981_13865, CP981_26035, CP981_28470, CP981_29910, CP981_31495, CP981_35070, CP981_35580.
  trans-Dodec-2-enoyl-[acp] => Dodecanoyl-[acyl-carrier protein]. Dodecanoyl-[acyl-carrier protein] + NAD+ <=> trans-Dodec-2-enoyl-[acp] + NADH + H+ (R04724, EC 1.3.1.9). Catalysed by enoyl-[acyl-carrier protein] reductase / trans-2-enoyl-CoA reductase (NAD+): fabV.
  trans-Dodec-2-enoyl-[acp] => Dodecanoyl-[acyl-carrier protein]. Dodecanoyl-[acyl-carrier protein] + NADP+ <=> trans-Dodec-2-enoyl-[acp] + NADPH + H+ (R04725, EC 1.3.1.104). Catalysed by enoyl-[acyl-carrier protein] reductase III: CP981_34470.
  Dodecanoyl-[acyl-carrier protein] + Malonyl-[acyl-carrier protein] => 3-Oxotetradecanoyl-[acp]. Dodecanoyl-[acyl-carrier protein] + Malonyl-[acyl-carrier protein] <=> 3-Oxotetradecanoyl-[acp] + CO2 + Acyl-carrier protein (R04726, EC 2.3.1.179). Catalysed by 3-oxoacyl-[acyl-carrier-protein] synthase II: CP981_00310, fabF, CP981_34815.
  3-Oxotetradecanoyl-[acp] => (3R)-3-Hydroxytetradecanoyl-[acyl-carrier protein]. (3R)-3-Hydroxytetradecanoyl-[acyl-carrier protein] + NADP+ <=> 3-Oxotetradecanoyl-[acp] + NADPH + H+ (R04566, EC 1.1.1.100). Catalysed by 3-oxoacyl-[acyl-carrier protein] reductase: CP981_00290, CP981_03360, CP981_04185, CP981_08055, fabG, CP981_09205, CP981_13865, CP981_26035, CP981_28470, CP981_29910, CP981_31495, CP981_35070, CP981_35580.
  trans-Tetradec-2-enoyl-[acp] => Tetradecanoyl-[acp]. Tetradecanoyl-[acp] + NAD+ <=> trans-Tetradec-2-enoyl-[acp] + NADH + H+ (R04966, EC 1.3.1.9). Catalysed by enoyl-[acyl-carrier protein] reductase / trans-2-enoyl-CoA reductase (NAD+): fabV.
  trans-Tetradec-2-enoyl-[acp] => Tetradecanoyl-[acp]. Tetradecanoyl-[acp] + NADP+ <=> trans-Tetradec-2-enoyl-[acp] + NADPH + H+ (R04967, EC 1.3.1.104). Catalysed by enoyl-[acyl-carrier protein] reductase III: CP981_34470.
  Tetradecanoyl-[acp] + Malonyl-[acyl-carrier protein] => 3-Oxohexadecanoyl-[acp]. Tetradecanoyl-[acp] + Malonyl-[acyl-carrier protein] <=> 3-Oxohexadecanoyl-[acp] + CO2 + Acyl-carrier protein (R04968, EC 2.3.1.179). Catalysed by 3-oxoacyl-[acyl-carrier-protein] synthase II: CP981_00310, fabF, CP981_34815.
  3-Oxohexadecanoyl-[acp] => (3R)-3-Hydroxypalmitoyl-[acyl-carrier protein]. (3R)-3-Hydroxypalmitoyl-[acyl-carrier protein] + NADP+ <=> 3-Oxohexadecanoyl-[acp] + NADPH + H+ (R04543, EC 1.1.1.100). Catalysed by 3-oxoacyl-[acyl-carrier protein] reductase: CP981_00290, CP981_03360, CP981_04185, CP981_08055, fabG, CP981_09205, CP981_13865, CP981_26035, CP981_28470, CP981_29910, CP981_31495, CP981_35070, CP981_35580.
  trans-Hexadec-2-enoyl-[acp] => Hexadecanoyl-[acp]. Hexadecanoyl-[acp] + NAD+ <=> trans-Hexadec-2-enoyl-[acp] + NADH + H+ (R04969, EC 1.3.1.9). Catalysed by enoyl-[acyl-carrier protein] reductase / trans-2-enoyl-CoA reductase (NAD+): fabV.
  trans-Hexadec-2-enoyl-[acp] => Hexadecanoyl-[acp]. Hexadecanoyl-[acp] + NADP+ <=> trans-Hexadec-2-enoyl-[acp] + NADPH + H+ (R04970, EC 1.3.1.104). Catalysed by enoyl-[acyl-carrier protein] reductase III: CP981_34470.
  Hexadecanoic acid => Palmitoyl-CoA. ATP + Hexadecanoic acid + CoA <=> AMP + Palmitoyl-CoA + Diphosphate (R01280, EC 6.2.1.3). Catalysed by long-chain-fatty-acid---CoA ligase: CP981_04605, CP981_05235, CP981_08315, CP981_10575, CP981_13160, CP981_14570, CP981_17895, CP981_30445, CP981_31920, CP981_32765, CP981_34495.
  Hexadecanoyl-[acp] => 3-Oxostearoyl-[acp]. Hexadecanoyl-[acp] + Malonyl-[acyl-carrier protein] <=> 3-Oxostearoyl-[acp] + Acyl-carrier protein + CO2 (R07762, EC 2.3.1.179). Catalysed by 3-oxoacyl-[acyl-carrier-protein] synthase II: CP981_00310, fabF, CP981_34815.
  3-Oxostearoyl-[acp] => (3R)-3-Hydroxyoctadecanoyl-[acyl-carrier protein]. 3-Oxostearoyl-[acp] + NADPH + H+ <=> (3R)-3-Hydroxyoctadecanoyl-[acyl-carrier protein] + NADP+ (R07763, EC 1.1.1.100). Catalysed by 3-oxoacyl-[acyl-carrier protein] reductase: CP981_00290, CP981_03360, CP981_04185, CP981_08055, fabG, CP981_09205, CP981_13865, CP981_26035, CP981_28470, CP981_29910, CP981_31495, CP981_35070, CP981_35580.
  Links Octadecanoyl-[acyl-carrier protein] and Oleoyl-[acyl-carrier protein]. Octadecanoyl-[acyl-carrier protein] + 2 Reduced ferredoxin + Oxygen + 2 H+ <=> Oleoyl-[acyl-carrier protein] + 2 Oxidized ferredoxin + 2 H2O (R03370, EC 1.14.19.2). Catalysed by acyl-[acyl-carrier protein] desaturase: CP981_13555.
  Links Stearoyl-CoA and Oleoyl-CoA. Stearoyl-CoA + 2 Ferrocytochrome b5 + Oxygen + 2 H+ <=> Oleoyl-CoA + 2 Ferricytochrome b5 + 2 H2O (R02222, EC 1.14.19.1). Catalysed by stearoyl-CoA desaturase (Delta-9 desaturase): CP981_15890, CP981_18995.

Modules complete in this genome
  beta-Oxidation, acyl-CoA synthesis (M00086)
  beta-Oxidation (M00087)
